FOLATE-SYN-GS1 in an organism or community that the file does not name
Subsystem of SRR22360815_bin.18 (ParkinsonLab/Chicken_microbiome), a genome-scale metabolic model of an organism or community that the file does not name. It holds 5 reactions and 1 gene.
The model file names no subsystems; reactions are grouped by the subsystem or pathway that their identifiers have in BiGG, VMH, KEGG or MetaCyc, so a group may be only a fragment of its pathway.

1. Glycerone phosphate phosphohydrolase (alkaline optimum) (rxn00743_c0), EC 3.1.3.2
   H2O + Glycerone-phosphate -> Phosphate + Glycerone  (cytosol)
   Genes: k141_138422_2978_4339

2. thiamin monophosphate phosphohydrolase (rxn01539_c0), EC 3.1.3.2
   H2O + Thiamine phosphate -> Phosphate + Thiamin  (cytosol)
   Genes: k141_138422_2978_4339

3. 4-Nitrophenyl phosphate phosphohydrolase (rxn02166_c0), EC 3.1.3.2
   H2O + 4-Nitrophenyl phosphate -> Phosphate + PNP  (cytosol)
   Genes: k141_138422_2978_4339

4. 2-Amino-4-hydroxy-6-(erythro-1,2,3-trihydroxypropyl) dihydropteridine triphosphate phosphohydrolase (alkaline optimum) (rxn03167_c0), EC 3.1.3.2, 3.1.3.1
   3 H2O + 7,8-Dihydroneopterin 3'-triphosphate -> 3 Phosphate + 2 H+ + Dihydroneopterin  (cytosol)
   Genes: k141_138422_2978_4339

5. alkaline phosphatase (rxn25123_c0), EC 3.1.3.2, 3.1.3.1
   H2O + ethylphosphate -> Phosphate + Ethanol  (cytosol)
   Genes: k141_138422_2978_4339